# Cardiolipin Biosynthesis CL(22:6(4Z,7Z,10Z,13Z,16Z,19Z)/18:4(6Z,9Z,12Z,15Z)/16:1(9Z)/20:5(5Z,8Z,11Z,14Z,17Z)) (SMP0245060)

Organism: Homo sapiens
Category: Metabolite Pathway / Metabolic

## Summary
Cardiolipin (CL) is an important component of the inner mitochondrial membrane where it constitutes about 20% of the total lipid composition. It is essential for the optimal function of numerous enzymes that are involved in mitochondrial energy metabolism (Wikipedia). Cardiolipin biosynthesis occurs mainly in the mitochondria, but there also exists an alternative synthesis route for CDP-diacylglycerol that takes place in the endoplasmic reticulum. This second route may supplement this pathway. All membrane-localized enzymes are coloured dark green in the image. First, dihydroxyacetone phosphate (or glycerone phosphate) from glycolysis is used by the cytosolic enzyme glycerol-3-phosphate dehydrogenase [NAD(+)] to synthesize sn-glycerol 3-phosphate. Second, the mitochondrial outer membrane enzyme glycerol-3-phosphate acyltransferase esterifies an acyl-group to the sn-1 position of sn-glycerol 3-phosphate to form 1-acyl-sn-glycerol 3-phosphate (lysophosphatidic acid or LPA). Third, the enzyme 1-acyl-sn-glycerol-3-phosphate acyltransferase converts LPA into phosphatidic acid (PA or 1,2-diacyl-sn-glycerol 3-phosphate) by esterifying an acyl-group to the sn-2 position of the glycerol backbone. PA is then transferred to the inner mitochondrial membrane to continue cardiolipin synthesis. Fourth, magnesium-dependent phosphatidate cytidylyltransferase catalyzes the conversion of PA into CDP-diacylglycerol. Fifth, CDP-diacylglycerol--glycerol-3-phosphate 3-phosphatidyltransferase synthesizes phosphatidylglycerophosphate (PGP). Sixth, phosphatidylglycerophosphatase and protein-tyrosine phosphatase dephosphorylates PGP to form phosphatidylglycerol (PG). Last, cardiolipin synthase catalyzes the synthesis of cardiolipin by transferring a phosphatidyl group from a second CDP-diacylglycerol to PG. It requires a divalent metal cation cofactor.

## Proteins
Glycerol-3-phosphate dehydrogenase [NAD(+)], cytoplasmic (GPD1, P21695); 1-Acyl-sn-glycerol-3-phosphate acyltransferase epsilon (AGPAT5, Q9NUQ2); Phosphatidate cytidylyltransferase 2 (CDS2, O95674); CDP-diacylglycerol--glycerol-3-phosphate 3-phosphatidyltransferase, mitochondrial (PGS1, Q32NB8); Phosphatidylglycerophosphatase and protein-tyrosine phosphatase 1 (PTPMT1, Q8WUK0); Cardiolipin synthase (CRLS1, Q9UJA2); Glycerol-3-phosphate acyltransferase

## Genes in the diagram
GPAM

## Metabolites
CDP-DG(16:1(9Z)/20:5(5Z,8Z,11Z,14Z,17Z)); Coenzyme A; Cytidine monophosphate; Cytidine triphosphate; Dihydroxyacetone phosphate; Docosahexaenoyl-CoA; Glycerol 3-phosphate; Hydrogen Ion; LysoPA(22:6(4Z,7Z,10Z,13Z,16Z,19Z)/0:0); NAD; NADH; PA(22:6(4Z,7Z,10Z,13Z,16Z,19Z)/18:4(6Z,9Z,12Z,15Z)); PG(16:0/16:0); Phosphate; Pyrophosphate; Stearidonoyl-CoA; Water

## Reactions among these elements
1. Dihydroxyacetone phosphate + NADH => Glycerol 3-phosphate + NAD; catalysed by Glycerol-3-phosphate dehydrogenase [NAD(+)], cytoplasmic (GPD1)
2. Docosahexaenoyl-CoA + Glycerol 3-phosphate => Coenzyme A + LysoPA(22:6(4Z,7Z,10Z,13Z,16Z,19Z)/0:0); catalysed by Glycerol-3-phosphate acyltransferase (GPAM)

## References
PMID 16678169, PMID 21173190, PMID 22409430, PMID 16460752, PMID 24549054, PMID 7772607, PMID 14702039, PMID 17974005